Geraniol degradation in Lactiplantibacillus plantarum
Subsystem of Lactobacillus plantarum strain PC520 (Tjmoutinho/Lactobacillus), a genome-scale metabolic model of Lactiplantibacillus plantarum. It holds 4 reactions and 2 genes.
The model file names no subsystems; reactions are grouped by the subsystem or pathway that their identifiers have in BiGG, VMH, KEGG or MetaCyc, so a group may be only a fragment of its pathway.

reaction | equation | compartment | EC | gene rule | PMID
rxn07875_c: rxn07875 | H2O + NAD + Geranial <-> NADH + 2 H+ + Geranic acid | cytosol | 1.2.1.-, 1.2.1.86 | 1590_._289_._peg_._661 | -
rxn07879_c: 3-hydroxy-3-(4-methylpent-3-en-1-yl)glutaryl-CoA acetate-lyase (7-methyl-3-oxooct-6-enoyl-CoA-forming) | 3-Hydroxy-3-(4-methylpent-3-en-1-yl)glutaryl-CoA <-> Acetate + 7-Methyl-3-oxo-6-octenoyl-CoA | cytosol | 4.1.3.26, 4.1.3.4 | 1590_._289_._peg_._2648 | -
rxn07876_c: rxn07876 | H2O + NAD + (R)-(+)-Citronellal <-> NADH + 2 H+ + Citronellate | cytosol | 1.2.1.- | 1590_._289_._peg_._661 | -
rxn07885_c: rxn07885 | H2O + NAD + (S)-(-)-Citronellal <-> NADH + 2 H+ + Citronellate | cytosol | 1.2.1.- | 1590_._289_._peg_._661 | -

Genes: 1590_._289_._peg_._661, 1590_._289_._peg_._2648